bsubtilis (hollowjellyfish0405/GEM-Analysis-gapseq-AlphaGEM-Zebrafish): PWY-8086-GS
Organism: an organism or community that the file does not name
12 reactions and 12 genes.

reaction | equation | compartment | EC | gene rule | PMID
(S)-malate:NAD+ oxidoreductase | NAD + L-Malate ⇌ H+ + NADH + Oxaloacetate | cytosol | 1.1.1.37 | sp_P49814_P49814 | -
(S)-Lactate:NAD+ oxidoreductase | NAD + L-Lactate ⇌ H+ + Pyruvate + NADH | cytosol | 1.1.1.27 | sp_P13714_P13714 | -
Pyruvate:carbon-dioxide ligase (ADP-forming) | Pyruvate + ATP + H2CO3 → Phosphate + H+ + ADP + Oxaloacetate | cytosol | 6.4.1.1 | sp_Q9KWU4_Q9KWU4 | -
(S)-methylmalonyl-CoA carboxy-lyase (propanoyl-CoA-forming) | H+ + D-methylmalonyl-CoA → CO2 + Propionyl-CoA | cytosol | 7.2.4.3, 4.1.1.41 | sp_O31825_O31825 and sp_P54541_P54541 | -
(S)-malate hydro-lyase (fumarate-forming) | L-Malate ⇌ H2O + Fumarate | cytosol | 4.2.1.2 | sp_P07343_P07343 or sp_P26899_P26899 | -
fumarate reductase | Fumarate + Menaquinol 8 → Succinate + Menaquinone 8 | cytosol | 1.3.5.1 | - | -
succinate dehydrogenase (menaquinol 7:0 proton) | Fumarate [cytosol] + mql7 [extracellular space] ⇌ Succinate [cytosol] + Menaquinone 7 [extracellular space] | several | 1.3.5.1 | - | -
fumarate reductase | Fumarate + 2-Demethylmenaquinol 8 → Succinate + 2-Demethylmenaquinone 8 | cytosol | 1.3.5.1 | - | -
succinate dehydrogenase (methylmenaquinol 7: 0proton) | Fumarate [cytosol] + methymenaquinol 7 [extracellular space] → Succinate [cytosol] + methylmenaquinone 7 [extracellular space] | several | 1.3.5.1 | - | -
3-Mercaptolactate:NAD+ oxidoreductase | NAD + 3-Mercaptolactate ⇌ H+ + NADH + Mercaptopyruvate | cytosol | 1.1.1.27 | sp_P13714_P13714 | -
methylmalonyl-CoA carboxy-lyase | H+ + L-methylmalonyl-CoA → CO2 + Propionyl-CoA | cytosol | 7.2.4.3, 4.1.1.41 | (sp_O07610_O07610 or sp_O31826_O31826 or sp_P94547_P94547 or sp_P96575_P96575) and (sp_O31825_O31825 or sp_O34340_O34340 or sp_P54541_P54541) | -
S-methylmalonyl-CoA decarboxylase (sodium-transporting) | D-methylmalonyl-CoA [cytosol] + H+ [extracellular space] + Na+ [cytosol] → CO2 [cytosol] + Propionyl-CoA [cytosol] + Na+ [extracellular space] | several | 7.2.4.3, 4.1.1.41 | sp_O31825_O31825 and sp_P54541_P54541 | -